One subsystem of iEco1301_UTI89 (laurashub/BMI206IndividualProject), a genome-scale metabolic model of an organism or community that the file does not name: 24 reactions and 22 genes.

1. phosphoribosylaminoimidazole carboxylase (mutase rxn)
   5-amino-1-(5-phospho-D-ribosyl)imidazole-4-carboxylate <-> 5-phosphoribosyl-5-carboxyaminoimidazole  (cytosol)
   Genes: UTI89_C0553

2. aspartate carbamoyltransferase, EC 2.1.3.2
   L-Aspartate + Carbamoyl phosphate -> N-Carbamoyl-L-aspartate + H+ + Phosphate  (cytosol)
   Genes: UTI89_C4891 and UTI89_C4892

3. dihydroorotase, EC 3.5.2.3
   (S)-Dihydroorotate + H2O <-> N-Carbamoyl-L-aspartate + H+  (cytosol)
   Genes: UTI89_C1195

4. CTP synthase (glutamine), EC 6.3.4.2
   ATP + L-Glutamine + H2O + UTP -> ADP + CTP + L-Glutamate + 2 H+ + Phosphate  (cytosol)
   Genes: UTI89_C3184

5. dihydoorotic acid dehydrogenase (quinone8), EC 1.3.3.1
   (S)-Dihydroorotate + Ubiquinone-8 -> Orotate + Ubiquinol-8  (cytosol)
   Genes: UTI89_C1017

6. orotate phosphoribosyltransferase, EC 2.4.2.10
   Orotidine 5'-phosphate + Diphosphate <-> Orotate + 5-Phospho-alpha-D-ribose 1-diphosphate  (cytosol)
   Genes: UTI89_C4225

7. glutamine phosphoribosyldiphosphate amidotransferase, EC 2.4.2.14
   L-Glutamine + H2O + 5-Phospho-alpha-D-ribose 1-diphosphate -> L-Glutamate + Diphosphate + 5-Phospho-beta-D-ribosylamine  (cytosol)
   Genes: UTI89_C2626

8. phosphoribosylglycinamide synthase, EC 6.3.4.13
   ATP + Glycine + 5-Phospho-beta-D-ribosylamine <-> ADP + N1-(5-Phospho-D-ribosyl)glycinamide + H+ + Phosphate  (cytosol)
   Genes: UTI89_C3848

9. phosphoribosylglycinamide formyltransferase, EC 2.1.2.2
   10-Formyltetrahydrofolate + N1-(5-Phospho-D-ribosyl)glycinamide <-> N2-Formyl-N1-(5-phospho-D-ribosyl)glycinamide + H+ + 5,6,7,8-Tetrahydrofolate  (cytosol)
   Genes: (UTI89_C2848) or (UTI89_C2073)

10. phosphoribosylformylglycinamidine synthase, EC 6.3.5.3
   ATP + N2-Formyl-N1-(5-phospho-D-ribosyl)glycinamide + L-Glutamine + H2O -> ADP + 2-(Formamido)-N1-(5-phospho-D-ribosyl)acetamidine + L-Glutamate + H+ + Phosphate  (cytosol)
   Genes: UTI89_C2909

11. phosphoribosylaminoimidazole synthase, EC 6.3.3.1
   ATP + 2-(Formamido)-N1-(5-phospho-D-ribosyl)acetamidine -> ADP + 5-amino-1-(5-phospho-D-ribosyl)imidazole + 2 H+ + Phosphate  (cytosol)
   Genes: UTI89_C2847

12. phosphoribosylaminoimidazole carboxylase
   5-amino-1-(5-phospho-D-ribosyl)imidazole + ATP + Bicarbonate -> 5-phosphoribosyl-5-carboxyaminoimidazole + ADP + H+ + Phosphate  (cytosol)
   Genes: UTI89_C0552

13. phosphoribosylaminoimidazolecarboxamide formyltransferase, EC 2.1.2.3
   10-Formyltetrahydrofolate + 5-Amino-1-(5-Phospho-D-ribosyl)imidazole-4-carboxamide <-> 5-Formamido-1-(5-phospho-D-ribosyl)imidazole-4-carboxamide + 5,6,7,8-Tetrahydrofolate  (cytosol)
   Genes: UTI89_C3847

14. IMP cyclohydrolase, EC 3.5.4.10
   H2O + IMP <-> 5-Formamido-1-(5-phospho-D-ribosyl)imidazole-4-carboxamide  (cytosol)
   Genes: UTI89_C3847

15. GAR transformylase-T
   ATP + Formate + N1-(5-Phospho-D-ribosyl)glycinamide -> ADP + N2-Formyl-N1-(5-phospho-D-ribosyl)glycinamide + H+ + Phosphate  (cytosol)
   Genes: UTI89_C2073

16. dihydroorotic acid (menaquinone-8), EC 1.3.3.1
   (S)-Dihydroorotate + Menaquinone 8 -> Menaquinol 8 + Orotate  (cytosol)
   Genes: UTI89_C1017

17. orotidine-5'-phosphate decarboxylase, EC 4.1.1.23
   H+ + Orotidine 5'-phosphate -> CO2 + UMP  (cytosol)
   Genes: UTI89_C1566

18. phosphoribosylaminoimidazolesuccinocarboxamide synthase, EC 6.3.2.6
   5-amino-1-(5-phospho-D-ribosyl)imidazole-4-carboxylate + L-Aspartate + ATP -> (S)-2-[5-Amino-1-(5-phospho-D-ribosyl)imidazole-4-carboxamido]succinate + ADP + H+ + Phosphate  (cytosol)
   Genes: NONE

19. adenylosuccinate lyase, EC 4.3.2.2
   (S)-2-[5-Amino-1-(5-phospho-D-ribosyl)imidazole-4-carboxamido]succinate <-> 5-Amino-1-(5-Phospho-D-ribosyl)imidazole-4-carboxamide + Fumarate  (cytosol)
   Genes: UTI89_C1269

20. adenylsuccinate lyase, EC 4.3.2.2
   N6-(1,2-Dicarboxyethyl)-AMP <-> AMP + Fumarate  (cytosol)
   Genes: UTI89_C1269

21. adenylosuccinate synthase, EC 6.3.4.4
   L-Aspartate + GTP + IMP -> N6-(1,2-Dicarboxyethyl)-AMP + GDP + 2 H+ + Phosphate  (cytosol)
   Genes: UTI89_C4816

22. GMP reductase, EC 1.7.1.7
   GMP + 2 H+ + NADPH -> IMP + NADP+ + Ammonium  (cytosol)
   Genes: UTI89_C0112

23. IMP dehydrogenase, EC 1.1.1.205
   H2O + IMP + NAD+ -> H+ + NADH + Xanthosine 5'-phosphate  (cytosol)
   Genes: UTI89_C2856

24. GMP synthase, EC 6.3.5.2
   ATP + L-Glutamine + H2O + Xanthosine 5'-phosphate -> AMP + L-Glutamate + GMP + 2 H+ + Diphosphate  (cytosol)
   Genes: UTI89_C2855

Subsystem: Purine and Pyrimidine Biosynthesis